One subsystem of BC03_26 (blhansen/GEM_method_review), a genome-scale metabolic model of an organism or community that the file does not name: 7 reactions and 4 genes.
The model file names no subsystems; reactions are grouped by the subsystem or pathway that their identifiers have in BiGG, VMH, KEGG or MetaCyc, so a group may be only a fragment of its pathway.

1. acyl-CoA oxidase (hexadecanoyl-CoA), peroxisomal
   dioxygen + palmitoyl-CoA(4-) => hydrogen peroxide + (E)-hexadec-2-enoyl-CoA(4-)  (peroxisome)
   Genes: HGNC:119

2. carnitine O-aceyltransferase, mitochondrial, EC 2.3.1.7
   O-acetyl-L-carnitine + coenzyme A(4-) <=> acetyl-CoA(4-) + (R)-carnitine  (mitochondrion)
   Genes: HGNC:2342

3. Malonyl-CoA Decarboxylase cytoplasmic, EC 4.1.1.9
   H+ + malonyl-CoA(5-) => acetyl-CoA(4-) + CO2  (cytoplasm)
   Genes: HGNC:7150

4. acetyl-CoA C-acyltransferase (decanoyl-CoA), peroxisomal, EC 2.3.1.9
   3-oxolauroyl-CoA + coenzyme A(4-) => acetyl-CoA(4-) + decanoyl-CoA(4-)  (peroxisome)
   Genes: HGNC:82

5. carnitine O-acetyltransferase, reverse direction, peroxisomal, EC 2.3.1.7
   acetyl-CoA(4-) + (R)-carnitine <=> O-acetyl-L-carnitine + coenzyme A(4-)  (peroxisome)
   Genes: HGNC:2342

6. acetyl-CoA C-acetyltransferase (dodecanoyl), peroxisomal, EC 2.3.1.16, 2.3.1.9
   3-oxotetradecanoyl-CoA + coenzyme A(4-) => acetyl-CoA(4-) + lauroyl-CoA(4-)  (peroxisome)
   Genes: HGNC:82

7. acetyl-CoA acyltransferase (tetradecanoyl-CoA), peroxisomal, EC 2.3.1.155, 2.3.1.16, 2.3.1.9
   3-oxopalmitoyl-CoA(4-) + coenzyme A(4-) => acetyl-CoA(4-) + myristoyl-CoA(4-)  (peroxisome)
   Genes: HGNC:82

Subsystem: Fatty Acid Metabolism